One subsystem of AGORA 1.03 Actinomyces oris K20, a genome-scale metabolic model of Actinomyces oris K20: 10 reactions and 9 genes.

- 2 ATP + L-glutamine + H2O + Bicarbonate => 2 ADP + Carbamoyl phosphate + L-glutamate(1-) + 2 H+ + phosphate in the cytosol. Carbamoyl-Phosphate Synthase (Glutamine-Hydrolysing) (EC 6.3.5.5), encoded by g.27961.CDS.2184 and g.27961.CDS.2161.
- L-aspartate(1-) + Carbamoyl phosphate => N-Carbamoyl-L-aspartate + H+ + phosphate in the cytosol. aspartate carbamoyltransferase (EC 2.1.3.2), encoded by g.27961.CDS.2118.
- (S)-dihydroorotate + H2O <=> N-Carbamoyl-L-aspartate + H+ in the cytosol. Dihydroorotase (EC 3.5.2.3), encoded by g.27961.CDS.2218.
- ATP + L-glutamine + H2O + UTP => ADP + CTP + L-glutamate(1-) + 2 H+ + phosphate in the cytosol. CTP Synthase (Glutamine) (EC 6.3.4.2), encoded by g.27961.CDS.695.
- (S)-dihydroorotate + Ubiquinone-8 => Orotate + Ubiquinol-8 in the cytosol. dihydoorotic acid dehydrogenase (quinone8), encoded by g.27961.CDS.2119.
- (S)-dihydroorotate + Menaquinone 8 => Menaquinol 8 + Orotate in the cytosol. dihydroorotic acid (menaquinone-8), encoded by g.27961.CDS.2119.
- H+ + Orotidine 5-phosphate => CO2 + UMP in the cytosol. Orotidine-5-Phosphate Decarboxylase (EC 4.1.1.23), encoded by g.27961.CDS.2186.
- GTP + Thymidine => dTMP + GDP + H+ in the cytosol. thymidine kinase GTPThymidine, no gene assigned.
- ATP + Uridine => ADP + H+ + UMP in the cytosol. Uridine Kinase (ATP:Uridine) (EC 2.7.1.213, 2.7.1.48), no gene assigned.
- alpha-D-Ribose 5-phosphate + uracil <=> H2O + Pseudouridine 5-phosphate in the cytosol. yUMP synthetase, encoded by (unknown gene and g.27961.CDS.477) or unknown genes and g.27961.CDS.774 and unknown genes.

Subsystem: Pyrimidine synthesis